Glycine, serine, alanine, and threonine metabolism in Klebsiella pneumoniae subsp pneumoniae DSM 30104
Subsystem of AGORA2 Klebsiella pneumoniae subsp pneumoniae DSM 30104, a genome-scale metabolic model of Klebsiella pneumoniae subsp pneumoniae DSM 30104, version 2.01. It holds 26 reactions and 61 genes.
Reactions are grouped by the subsystem they have in other AGORA2 strains.

1. Aminoacetone:Oxygen Oxidoreductase (Deaminating) (Flavin-Containing), EC 1.4.3.21, 1.4.3.4, 1.4.3.6
   ammonioacetone + H2O + O2 => Hydrogen peroxide + methylglyoxal + Ammonium  (cytoplasm)
   Genes: UUU_RS08230

2. aspartate kinase, irreversible
   L-aspartate + ATP => 4-Phospho-L-aspartate + ADP  (cytoplasm)
   Genes: UUU_RS01140 or UUU_RS12020 or UUU_RS13140 or UUU_RS0126040 or WP_004177966.1

3. aspartate-semialdehyde dehydrogenase, EC 1.2.1.11
   L-Aspartate 4-semialdehyde + NADP+ + phosphate <=> 4-Phospho-L-aspartate + H+ + NADPH  (cytoplasm)
   Genes: UUU_RS02355 or WP_032443886.1 or WP_002913227.1 or WP_002920570.1 or UUU_RS07530 or WP_002913227.1 or WP_002920570.1 or UUU_RS07530 or WP_032443886.1 or UUU_RS02355

4. Choline sulfate sulfohydrolase, EC 3.1.6.6
   Choline sulfate + H2O => Choline + H+ + sulfate  (cytoplasm)
   Genes: UUU_RS04765

5. choline dehydrogenase, EC 1.1.1.-, 1.1.1.1
   Choline + NAD+ => betaine aldehyde + H+ + NADH  (cytoplasm)
   Genes: UUU_RS10465 or WP_025860834.1 or WP_004901183.1 or UUU_RS07330 or UUU_RS12490 or WP_004148105.1 or WP_032443862.1 or WP_004177639.1 or UUU_RS01675 or UUU_RS02170 or UUU_RS06620 or WP_004151164.1

6. betaine-aldehyde dehydrogenase, EC 1.2.1.8
   betaine aldehyde + H2O + NAD+ => glycine betaine + 2 H+ + NADH  (cytoplasm)
   Genes: UUU_RS10460

7. betaine-aldehyde dehydrogenase, EC 1.2.1.8
   betaine aldehyde + H2O + NADP+ => glycine betaine + 2 H+ + NADPH  (cytoplasm)
   Genes: UUU_RS10460

8. Creatine amidinohydrolase
   creatine + H2O <=> Sarcosine + Urea  (cytoplasm)
   Genes: UUU_RS0122465

9. homoserine dehydrogenase (NADH), EC 1.1.1.3
   L-homoserine + NAD+ <=> L-Aspartate 4-semialdehyde + H+ + NADH  (cytoplasm)
   Genes: UUU_RS12020 or UUU_RS01140 or UUU_RS12020 or UUU_RS01140

10. homoserine dehydrogenase (NADPH), EC 1.1.1.3
   L-homoserine + NADP+ <=> L-Aspartate 4-semialdehyde + H+ + NADPH  (cytoplasm)
   Genes: UUU_RS01140 or UUU_RS12020 or UUU_RS12020 or UUU_RS01140

11. homoserine kinase, EC 2.7.1.39
   ATP + L-homoserine => ADP + H+ + O-phosphonato-L-homoserine(2-)  (cytoplasm)
   Genes: WP_002887853.1 or UUU_RS12015

12. Threonine Synthase, EC 4.2.3.1
   H2O + O-phosphonato-L-homoserine(2-) => phosphate + L-threonine  (cytoplasm)
   Genes: UUU_RS12010 or WP_004146988.1

13. Threonine aldolase
   L-threonine => Acetaldehyde + Glycine  (cytoplasm)
   Genes: UUU_RS09555 or WP_002896404.1

14. glycine-cleavage complex, EC 1.4.4.2
   Glycine + H+ + Lipoylprotein => S-Aminomethyldihydrolipoylprotein + CO2  (cytoplasm)
   Genes: UUU_RS0123585 or WP_032443926.1

15. glycine cleavage complex, EC 2.1.2.10
   S-Aminomethyldihydrolipoylprotein + 5,6,7,8-Tetrahydrofolate => Dihydrolipolprotein + 5,10-Methylenetetrahydrofolate + Ammonium  (cytoplasm)
   Genes: (UUU_RS0123595 and UUU_RS0123590) or UUU_RS0121955 or WP_004145656.1

16. glycine-cleavage complex, EC 1.8.1.4
   Dihydrolipolprotein + NAD+ => H+ + Lipoylprotein + NADH  (cytoplasm)
   Genes: (UUU_RS0123590 and UUU_RS0123585) or (unknown gene and UUU_RS0123590 and unknown gene) or WP_004149774.1

17. glycine C-acetyltransferase irreversible
   Acetyl-CoA + Glycine => L-2-amino-3-oxobutanoic acid + CoA  (cytoplasm)
   Genes: UUU_RS01875

18. L-threonine dehydrogenase, EC 1.1.1.103
   NAD+ + L-threonine => L-2-amino-3-oxobutanoic acid + H+ + NADH  (cytoplasm)
   Genes: UUU_RS01880 or WP_002922461.1 or WP_002922461.1 or UUU_RS01880

19. L-Threonine Deaminase, EC 4.3.1.19
   L-threonine => 2-Oxobutanoate + Ammonium  (cytoplasm)
   Genes: UUU_RS06405 or UUU_RS01025

20. O-carbamoyl-L-serine ammonia-lyase (decarboxylating; pyruvate-forming)
   H2O + H+ + O-Carbamoyl-L-serine <=> CO2 + 2 Ammonium + Pyruvate  (cytoplasm)
   Genes: WP_004151445.1 or WP_002915259.1

21. serine-pyruvate aminotransferase, EC 2.6.1.51
   Pyruvate + L-serine <=> L-alanine + 3-hydroxypyruvate  (cytoplasm)
   Genes: UUU_RS07545 and UUU_RS07545

22. 3-Phospho-D-glycerateNAD+ 2-oxidoreductase, EC 1.1.1.95
   3-Phospho-D-glycerate + NAD+ <=> 3-phosphonatooxypyruvate(3-) + H+ + NADH  (cytoplasm)
   Genes: UUU_RS10305 or UUU_RS04415 or WP_002916493.1 or UUU_RS03425 or UUU_RS11375

23. Phosphoserine Transaminase, EC 2.6.1.52
   3-phosphonatooxypyruvate(3-) + L-glutamate => 2-Oxoglutarate + O-Phospho-L-serine  (cytoplasm)
   Genes: UUU_RS09450

24. Phosphoserine Phosphatase (L-Serine), EC 3.1.3.3
   H2O + O-Phospho-L-serine => phosphate + L-serine  (cytoplasm)
   Genes: UUU_RS12045 or WP_004177487.1 or UUU_RS0115370

25. glycine hydroxymethyltransferase
   L-serine + 5,6,7,8-Tetrahydrofolate => Glycine + H2O + 5,10-Methylenetetrahydrofolate  (cytoplasm)
   Genes: WP_025860531.1 or UUU_RS0122220 or UUU_RS02235

26. d_Serine deaminase, EC 4.3.1.18
   D-serine => Ammonium + Pyruvate  (cytoplasm)
   Genes: UUU_RS01520 or WP_032444000.1